Pathway: Riboflavin metabolism - Leptospira interrogans serovar Lai 56601
KEGG pathway lil00740
Organism: Leptospira interrogans serovar Lai 56601 (Prokaryotes > Bacteria > Spirochaetota > Leptospira)
Projected from a reference pathway through KEGG orthologs, so not all of it need apply to this organism.
Class: Metabolism > Metabolism of cofactors and vitamins

Riboflavin biosynthesis, plants and bacteria, GTP => riboflavin/FMN/FAD (module M00125, partly present)
1. GTP => 2,5-Diamino-6-(5-phospho-D-ribosylamino)pyrimidin-4(3H)-one. GTP + 4 H2O <=> Formate + 2,5-Diamino-6-(5-phospho-D-ribosylamino)pyrimidin-4(3H)-one + 2 Orthophosphate (R00425, EC 3.5.4.25). Catalysed by 3,4-dihydroxy 2-butanone 4-phosphate synthase / GTP cyclohydrolase II: ribB (LA_1147).
2. 2,5-Diamino-6-(5-phospho-D-ribosylamino)pyrimidin-4(3H)-one => 5-Amino-6-(5'-phosphoribosylamino)uracil. 2,5-Diamino-6-(5-phospho-D-ribosylamino)pyrimidin-4(3H)-one + H2O <=> 5-Amino-6-(5'-phosphoribosylamino)uracil + Ammonia (R03459, EC 3.5.4.26). Catalysed by diaminohydroxyphosphoribosylaminopyrimidine deaminase / 5-amino-6-(5-phosphoribosylamino)uracil reductase: LA_1144.
3. 5-Amino-6-(5'-phosphoribosylamino)uracil => 5-Amino-6-(5'-phospho-D-ribitylamino)uracil. 5-Amino-6-(5'-phospho-D-ribitylamino)uracil + NADP+ <=> 5-Amino-6-(5'-phosphoribosylamino)uracil + NADPH + H+ (R03458, EC 1.1.1.193). Catalysed by diaminohydroxyphosphoribosylaminopyrimidine deaminase / 5-amino-6-(5-phosphoribosylamino)uracil reductase: LA_1144.
4. 5-Amino-6-(5'-phospho-D-ribitylamino)uracil => 5-Amino-6-(1-D-ribitylamino)uracil. Reaction R07280. No gene is listed for this step.
5. New starting compound: D-Ribulose 5-phosphate => L-3,4-Dihydroxybutan-2-one 4-phosphate. D-Ribulose 5-phosphate <=> L-3,4-Dihydroxybutan-2-one 4-phosphate + Formate (R07281, EC 4.1.99.12). Catalysed by 3,4-dihydroxy 2-butanone 4-phosphate synthase / GTP cyclohydrolase II: ribB.
6. 5-Amino-6-(1-D-ribitylamino)uracil + L-3,4-Dihydroxybutan-2-one 4-phosphate => 6,7-Dimethyl-8-(D-ribityl)lumazine. 5-Amino-6-(1-D-ribitylamino)uracil + L-3,4-Dihydroxybutan-2-one 4-phosphate <=> 6,7-Dimethyl-8-(D-ribityl)lumazine + 2 H2O + Orthophosphate (R04457, EC 2.5.1.78). Catalysed by 6,7-dimethyl-8-ribityllumazine synthase: ribH (LA_0463).
7. 6,7-Dimethyl-8-(D-ribityl)lumazine => Riboflavin. 2 6,7-Dimethyl-8-(D-ribityl)lumazine <=> Riboflavin + 5-Amino-6-(1-D-ribitylamino)uracil (R00066, EC 2.5.1.9). Catalysed by riboflavin synthase: ribC (LA_1145).
8. Riboflavin => FMN. ATP + Riboflavin <=> ADP + FMN (R00549, EC 2.7.1.26). Catalysed by riboflavin kinase / FMN adenylyltransferase: ribF (LA_3449).
9. FMN => FAD. ATP + FMN <=> Diphosphate + FAD (R00161, EC 2.7.7.2). Catalysed by riboflavin kinase / FMN adenylyltransferase: ribF.

Further reactions
- Dimethylallyl phosphate + Reduced FMN => Prenylated FMNH2. Dimethylallyl phosphate + Reduced FMN <=> Prenylated FMNH2 + Orthophosphate (R11225, EC 2.5.1.129). Catalysed by flavin prenyltransferase: ubiX (LA_2335).
- Prenol => Dimethylallyl phosphate. Prenol + ATP <=> Dimethylallyl phosphate + ADP (R12897, EC 2.7.1.-). Catalysed by hydroxyethylthiazole kinase: thiM (LA_3365).

Compounds on the reference map, across all species
FAD; GTP; FMN; D-Ribulose 5-phosphate; Dimethylallyl diphosphate; Riboflavin; Ribitol; Reduced riboflavin; 5-Amino-6-(5'-phosphoribosylamino)uracil; 2,5-Diamino-6-(5-phospho-D-ribosylamino)pyrimidin-4(3H)-one; FADH2; Prenol; Lumichrome; Reduced FMN; Dimethylbenzimidazole; 6,7-Dimethyl-8-(D-ribityl)lumazine; 5-Amino-6-(5'-phospho-D-ribitylamino)uracil; 5-Amino-6-(1-D-ribitylamino)uracil; 7-Hydroxy-6-methyl-8-ribityllumazine; L-3,4-Dihydroxybutan-2-one 4-phosphate; 2-Amino-5-formylamino-6-(5-phospho-D-ribosylamino)pyrimidin-4(3H)-one; 2,5-Diamino-6-(5-phospho-D-ribitylamino)pyrimidin-4(3H)-one; Dimethylallyl phosphate; Prenylated FMNH2

Related pathways
- Pentose phosphate pathway; Pentose and glucuronate interconversions; Purine metabolism; Porphyrin metabolism; Terpenoid backbone biosynthesis
